Pathway: Metabolic pathways - Radiobacillus deserti (part 4 of 6)
KEGG pathway aqt01100
Organism: Radiobacillus deserti (Prokaryotes > Bacteria > Bacilli > Radiobacillus)
The steps and any description are KEGG's general ones. This genome's genes are matched to them by orthology.

Further reactions:
* (S)-3-Hydroxytetradecanoyl-CoA <=> 3-Oxotetradecanoyl-CoA. (S)-3-Hydroxytetradecanoyl-CoA + NAD+ <=> 3-Oxotetradecanoyl-CoA + NADH (R04739, EC 1.1.1.35). Catalysed by 3-hydroxyacyl-CoA dehydrogenase: FN924_18040; 3-hydroxyacyl-CoA dehydrogenase: FN924_18005.
* 3-Oxotetradecanoyl-CoA <=> Lauroyl-CoA + Acetyl-CoA. Lauroyl-CoA + Acetyl-CoA <=> CoA + 3-Oxotetradecanoyl-CoA (R03858, EC 2.3.1.16). Catalysed by acetyl-CoA acyltransferase: FN924_18000.
* (S)-3-Hydroxydodecanoyl-CoA <=> 3-Oxododecanoyl-CoA. (S)-3-Hydroxydodecanoyl-CoA + NAD+ <=> 3-Oxododecanoyl-CoA + NADH + H+ (R04741, EC 1.1.1.35). Catalysed by 3-hydroxyacyl-CoA dehydrogenase: FN924_18040; 3-hydroxyacyl-CoA dehydrogenase: FN924_18005.
* 3-Oxododecanoyl-CoA <=> Decanoyl-CoA + Acetyl-CoA. Decanoyl-CoA + Acetyl-CoA <=> CoA + 3-Oxododecanoyl-CoA (R04742, EC 2.3.1.16). Catalysed by acetyl-CoA acyltransferase: FN924_18000.
* (S)-Hydroxydecanoyl-CoA <=> 3-Oxodecanoyl-CoA. (S)-Hydroxydecanoyl-CoA + NAD+ <=> 3-Oxodecanoyl-CoA + NADH + H+ (R04743, EC 1.1.1.35). Catalysed by 3-hydroxyacyl-CoA dehydrogenase: FN924_18040; 3-hydroxyacyl-CoA dehydrogenase: FN924_18005.
* 3-Oxodecanoyl-CoA <=> Octanoyl-CoA + Acetyl-CoA. Octanoyl-CoA + Acetyl-CoA <=> CoA + 3-Oxodecanoyl-CoA (R03778, EC 2.3.1.16). Catalysed by acetyl-CoA acyltransferase: FN924_18000.
* (S)-3-Hydroxyoctanoyl-CoA <=> 3-Oxooctanoyl-CoA. (S)-3-Hydroxyoctanoyl-CoA + NAD+ <=> 3-Oxooctanoyl-CoA + NADH + H+ (R04745, EC 1.1.1.35). Catalysed by 3-hydroxyacyl-CoA dehydrogenase: FN924_18040; 3-hydroxyacyl-CoA dehydrogenase: FN924_18005.
* 3-Oxooctanoyl-CoA <=> Hexanoyl-CoA + Acetyl-CoA. Hexanoyl-CoA + Acetyl-CoA <=> CoA + 3-Oxooctanoyl-CoA (R04747, EC 2.3.1.16). Catalysed by acetyl-CoA acyltransferase: FN924_18000.
* (S)-Hydroxyhexanoyl-CoA <=> 3-Oxohexanoyl-CoA. (S)-Hydroxyhexanoyl-CoA + NAD+ <=> 3-Oxohexanoyl-CoA + NADH + H+ (R04748, EC 1.1.1.35). Catalysed by 3-hydroxyacyl-CoA dehydrogenase: FN924_18040; 3-hydroxyacyl-CoA dehydrogenase: FN924_18005.
* 3-Oxohexanoyl-CoA <=> Butanoyl-CoA + Acetyl-CoA. Acetyl-CoA + Butanoyl-CoA <=> CoA + 3-Oxohexanoyl-CoA (R01177, EC 2.3.1.16). Catalysed by acetyl-CoA acyltransferase: FN924_18000.
* (S)-3-Hydroxybutanoyl-CoA <=> Acetoacetyl-CoA. (S)-3-Hydroxybutanoyl-CoA + NAD+ <=> Acetoacetyl-CoA + NADH + H+ (R01975, EC 1.1.1.35). Catalysed by 3-hydroxyacyl-CoA dehydrogenase: FN924_18040; 3-hydroxyacyl-CoA dehydrogenase: FN924_18005.
* Acetoacetyl-CoA <=> Acetyl-CoA. 2 Acetyl-CoA <=> CoA + Acetoacetyl-CoA (R00238, EC 2.3.1.16). Catalysed by acetyl-CoA acyltransferase: FN924_18000.
* Propenoyl-CoA <=> Propanoyl-CoA. Propanoyl-CoA + NADP+ <=> Propenoyl-CoA + NADPH + H+ (R00919, EC 1.3.1.-). Catalysed by acrylyl-CoA reductase (NADPH): FN924_17515.
* (S)-Methylmalonyl-CoA <=> (R)-Methylmalonyl-CoA. (R)-Methylmalonyl-CoA <=> (S)-Methylmalonyl-CoA (R02765, EC 5.1.99.1). Catalysed by methylmalonyl-CoA/ethylmalonyl-CoA epimerase: FN924_06740.
* Catechol <=> 2-Hydroxymuconate semialdehyde. Catechol + Oxygen <=> 2-Hydroxymuconate semialdehyde (R00816, EC 1.13.11.2). Catalysed by catechol 2,3-dioxygenase: FN924_17895.
* 2-Hydroxymuconate <=> gamma-Oxalocrotonate (R03966, EC 5.3.2.6). Catalysed by 4-oxalocrotonate tautomerase: FN924_16855.
* 4-Methylcatechol <=> 2-Hydroxy-5-methyl-cis,cis-muconic semialdehyde. 4-Methylcatechol + Oxygen <=> 2-Hydroxy-5-methyl-cis,cis-muconic semialdehyde (R05295, EC 1.13.11.2). Catalysed by catechol 2,3-dioxygenase: FN924_17895.
* 2-Hydroxy-5-methyl-cis,cis-muconate <=> 2-Oxo-5-methyl-cis-muconate (R05389, EC 5.3.2.6). Catalysed by 4-oxalocrotonate tautomerase: FN924_16855.
* 3-Oxo-OPC8-CoA <=> OPC6-CoA. OPC6-CoA + Acetyl-CoA <=> CoA + 3-Oxo-OPC8-CoA (R07891, EC 2.3.1.16). Catalysed by acetyl-CoA acyltransferase: FN924_18000.
* 3-Oxo-OPC6-CoA <=> OPC4-CoA. OPC4-CoA + Acetyl-CoA <=> CoA + 3-Oxo-OPC6-CoA (R07895, EC 2.3.1.16). Catalysed by acetyl-CoA acyltransferase: FN924_18000.
* 3-Oxo-OPC4-CoA <=> (+)-7-Isojasmonic acid CoA. (+)-7-Isojasmonic acid CoA + Acetyl-CoA <=> CoA + 3-Oxo-OPC4-CoA (R07899, EC 2.3.1.16). Catalysed by acetyl-CoA acyltransferase: FN924_18000.
* (R)-3-Hydroxybutanoyl-CoA <=> Crotonoyl-CoA. (R)-3-Hydroxybutanoyl-CoA <=> Crotonoyl-CoA + H2O (R03027, EC 4.2.1.55). Catalysed by 3-hydroxybutyryl-CoA dehydratase: FN924_11945.
* (2S)-Ethylmalonyl-CoA <=> (2R)-Ethylmalonyl-CoA (R09979, EC 5.1.99.1). Catalysed by methylmalonyl-CoA/ethylmalonyl-CoA epimerase: FN924_06740.
* 2-Oxoglutarate <=> L-Glutamate. L-Glutamate + NADP+ + H2O <=> 2-Oxoglutarate + Ammonia + NADPH + H+ (R00248, EC 1.4.1.13). Catalysed by glutamate synthase (NADPH) large chain: gltB (FN924_09130); glutamate synthase (NADPH) small chain: gltD (FN924_09135).
* D-Erythrose 4-phosphate + Glycerone phosphate <=> Sedoheptulose 1,7-bisphosphate. Sedoheptulose 1,7-bisphosphate <=> Glycerone phosphate + D-Erythrose 4-phosphate (R01829, EC 4.1.2.13). Catalysed by fructose-bisphosphate aldolase, class II: FN924_16790.
* 5'-Methylthioadenosine <=> 5-Methylthio-D-ribose. 5'-Methylthioadenosine + H2O <=> Adenine + 5-Methylthio-D-ribose (R01401, EC 3.2.2.9). Catalysed by adenosylhomocysteine nucleosidase: mtnN.
* 5-Methylthio-D-ribose <=> S-Methyl-5-thio-D-ribose 1-phosphate. ATP + 5-Methylthio-D-ribose <=> ADP + S-Methyl-5-thio-D-ribose 1-phosphate (R04143, EC 2.7.1.100). Catalysed by 5-methylthioribose kinase: mtnK (FN924_14835).
* 5'-Methylthioadenosine <=> S-Methyl-5-thio-D-ribose 1-phosphate. 5'-Methylthioadenosine + Orthophosphate <=> Adenine + S-Methyl-5-thio-D-ribose 1-phosphate (R01402, EC 2.4.2.28). Catalysed by purine-nucleoside/S-methyl-5'-thioadenosine phosphorylase / adenosine deaminase: pgeF.
* L-Lysine <=> D-Lysine (R00460, EC 5.1.1.10). Catalysed by amino-acid racemase: FN924_15805.
* Hydroxypyruvate <=> D-Glycerate. D-Glycerate + NAD+ <=> Hydroxypyruvate + NADH + H+ (R01388, EC 1.1.1.26). Catalysed by glyoxylate reductase: FN924_12760.
* D-Glycerate <=> 2-Phospho-D-glycerate. D-Glycerate + ATP <=> 2-Phospho-D-glycerate + ADP (R08572, EC 2.7.1.165). Catalysed by glycerate 2-kinase: FN924_14920.
* 2-Phosphoglycolate <=> Glycolate. 2-Phosphoglycolate + H2O <=> Glycolate + Orthophosphate (R01334, EC 3.1.3.18). Catalysed by phosphoglycolate phosphatase: FN924_08835, FN924_15355.
* Glycolate + Oxygen <=> Glyoxylate + Hydrogen peroxide (R00475, EC 1.1.3.15). Catalysed by glycolate dehydrogenase FAD-linked subunit: glcD (FN924_15100); glycolate dehydrogenase iron-sulfur subunit: FN924_15105.
* Uridine <=> alpha-D-Ribose 1-phosphate. Uridine + Orthophosphate <=> Uracil + alpha-D-Ribose 1-phosphate (R01876, EC 2.4.2.2). Catalysed by pyrimidine-nucleoside phosphorylase: FN924_10185.
* 2-Methoxy-6-all-trans-polyprenyl-1,4-benzoquinol <=> 5-Methoxy-2-methyl-3-(all-trans-polyprenyl)benzene-1,4-diol. S-Adenosyl-L-methionine + 2-Methoxy-6-all-trans-polyprenyl-1,4-benzoquinol <=> S-Adenosyl-L-homocysteine + 5-Methoxy-2-methyl-3-(all-trans-polyprenyl)benzene-1,4-diol (R09737, EC 2.1.1.201). Catalysed by demethylmenaquinone methyltransferase / 2-methoxy-6-polyprenyl-1,4-benzoquinol methylase: menG.
* D-Xylulose <=> D-Xylulose 5-phosphate. ATP + D-Xylulose <=> ADP + D-Xylulose 5-phosphate (R01639, EC 2.7.1.17). Catalysed by xylulokinase: xylB (FN924_15170).
* N-Succinyl-2-L-amino-6-oxoheptanedioate <=> N-Succinyl-LL-2,6-diaminoheptanedioate. N-Succinyl-LL-2,6-diaminoheptanedioate + 2-Oxoglutarate <=> N-Succinyl-2-L-amino-6-oxoheptanedioate + L-Glutamate (R04475, EC 2.6.1.17). Catalysed by acetylornithine/N-succinyldiaminopimelate aminotransferase: FN924_17530.
* Cob(II)yrinate a,c diamide <=> Adenosyl cobyrinate a,c diamide. 2 ATP + 2 Cob(II)yrinate a,c diamide + [Reduced NADPH---hemoprotein reductase] <=> 2 Triphosphate + 2 Adenosyl cobyrinate a,c diamide + [Oxidized NADPH---hemoprotein reductase] (R12184, EC 2.5.1.17). Catalysed by cob(I)alamin adenosyltransferase: FN924_04020.
* (3S)-3-Hydroxyadipyl-CoA <=> 3-Oxoadipyl-CoA. (3S)-3-Hydroxyadipyl-CoA + NAD+ <=> 3-Oxoadipyl-CoA + NADH + H+ (R06941, EC 1.1.1.35). Catalysed by 3-hydroxyacyl-CoA dehydrogenase: FN924_18040.
* 3-Oxoadipyl-CoA <=> Succinyl-CoA. Succinyl-CoA + Acetyl-CoA <=> CoA + 3-Oxoadipyl-CoA (R00829, EC 2.3.1.16). Catalysed by acetyl-CoA acyltransferase: FN924_18000.
* Nicotinate D-ribonucleotide <=> Deamino-NAD+. ATP + Nicotinate D-ribonucleotide <=> Diphosphate + Deamino-NAD+ (R03005, EC 2.7.7.18). Catalysed by nicotinate-nucleotide adenylyltransferase: FN924_11045.
* Deamino-NAD+ <=> NAD+. ATP + Deamino-NAD+ + Ammonia <=> AMP + Diphosphate + NAD+ (R00189, EC 6.3.1.5). Catalysed by NAD+ synthase: nadE (FN924_01655).
* Oxaloacetate + Propanoyl-CoA <=> 2-Methylcitrate. 2-Methylcitrate + CoA <=> Propanoyl-CoA + Oxaloacetate + H2O (R00931, EC 2.3.3.5). Catalysed by 2-methylcitrate synthase: citZ.
* L-Leucine <=> 4-Methyl-2-oxopentanoate. L-Leucine + 2-Oxoglutarate <=> 4-Methyl-2-oxopentanoate + L-Glutamate (R01090, EC 2.6.1.42). Catalysed by branched-chain amino acid aminotransferase: ilvE, FN924_09140.
* 4-Methyl-2-oxopentanoate + Thiamin diphosphate <=> 3-Methyl-1-hydroxybutyl-ThPP + CO2 (R07601, EC 1.2.4.4). Catalysed by 2-oxoisovalerate dehydrogenase E1 component subunit alpha: FN924_10310; 2-oxoisovalerate dehydrogenase E1 component subunit beta: FN924_10305.
* 3-Methyl-1-hydroxybutyl-ThPP + Enzyme N6-(lipoyl)lysine <=> [Dihydrolipoyllysine-residue (2-methylpropanoyl)transferase] S-(3-methylbutanoyl)dihydrolipoyllysine + Thiamin diphosphate (R07602, EC 1.2.4.4). Catalysed by 2-oxoisovalerate dehydrogenase E1 component subunit alpha: FN924_10310; 2-oxoisovalerate dehydrogenase E1 component subunit beta: FN924_10305.
* D-Fructose 6-phosphate <=> D-Mannose 6-phosphate. D-Mannose 6-phosphate <=> D-Fructose 6-phosphate (R00772, EC 5.3.1.8). Catalysed by mannose-6-phosphate isomerase: manA (FN924_18565).
* Anthraniloyl-CoA <=> 2-Methylquinolin-4-ol. Anthraniloyl-CoA + 2 Malonyl-CoA <=> 2-Methylquinolin-4-ol + 3 CO2 + 3 CoA (R12049, EC 2.3.1.-). Catalysed by acyl carrier protein: FN924_08175.
* Indoleglycerol phosphate <=> Indole. Indoleglycerol phosphate <=> Indole + D-Glyceraldehyde 3-phosphate (R02340, EC 4.2.1.20). Catalysed by tryptophan synthase alpha chain: FN924_17315; tryptophan synthase beta chain: trpB.
* 7-Cyano-7-carbaguanine <=> 7-Aminomethyl-7-carbaguanine. 7-Aminomethyl-7-carbaguanine + 2 NADP+ <=> 7-Cyano-7-carbaguanine + 2 NADPH + 2 H+ (R07605, EC 1.7.1.13). Catalysed by 7-cyano-7-deazaguanine reductase: queF (FN924_04830).
* Acetyl phosphate <=> Acetyl-CoA. Acetyl-CoA + Orthophosphate <=> CoA + Acetyl phosphate (R00230, EC 2.3.1.8). Catalysed by phosphate acetyltransferase: pta (FN924_16895).
* Acetate <=> Acetyl-CoA. ATP + Acetate + CoA <=> AMP + Diphosphate + Acetyl-CoA (R00235, EC 6.2.1.1). Catalysed by acetyl-CoA synthetase: acsA (FN924_00140), FN924_03540, acsA (FN924_14085).
* D-Glyceraldehyde 3-phosphate <=> 3-Phospho-D-glycerate. D-Glyceraldehyde 3-phosphate + NADP+ + H2O <=> 3-Phospho-D-glycerate + NADPH + H+ (R01058, EC 1.2.1.9). Catalysed by glyceraldehyde-3-phosphate dehydrogenase (NADP+): FN924_03700.
* Thiamin monophosphate <=> Thiamine. Thiamin monophosphate + H2O <=> Thiamine + Orthophosphate (R02135, EC 3.1.3.1, 3.1.3.100). Catalysed by alkaline phosphatase: FN924_06645, FN924_06650; ribosome biogenesis GTPase / thiamine phosphate phosphatase: rsgA (FN924_08105), rsgA (FN924_09000).
* Thiamine <=> Thiamin diphosphate. ATP + Thiamine <=> AMP + Thiamin diphosphate (R00619, EC 2.7.6.2). Catalysed by thiamine pyrophosphokinase: FN924_08115.
* 7,8-Diaminononanoate <=> Dethiobiotin. ATP + 7,8-Diaminononanoate + CO2 <=> ADP + Orthophosphate + Dethiobiotin (R03182, EC 6.3.3.3). Catalysed by dethiobiotin synthetase: bioD (FN924_04570).
* L-Threonine <=> 2-Oxobutanoate. L-Threonine <=> 2-Oxobutanoate + Ammonia (R00996, EC 4.3.1.19). Catalysed by threonine dehydratase: ilvA (FN924_09220).
* Ammonia <=> L-Glutamine. ATP + L-Glutamate + Ammonia <=> ADP + Orthophosphate + L-Glutamine (R00253, EC 6.3.1.2). Catalysed by glutamine synthetase: glnA (FN924_08860).
* L-Arginine <=> L-Ornithine + Urea. L-Arginine + H2O <=> L-Ornithine + Urea (R00551, EC 3.5.3.1). Catalysed by arginase: rocF (FN924_01050).
* Ascorbate <=> L-Ascorbate 6-phosphate. Protein N(pi)-phospho-L-histidine + Ascorbate <=> Protein histidine + L-Ascorbate 6-phosphate (R07671, EC 2.7.1.194). Catalysed by ascorbate PTS system EIIB component: FN924_02820; ascorbate PTS system EIIC component: FN924_02825.
* L-Ribulose 5-phosphate <=> D-Xylulose 5-phosphate (R05850, EC 5.1.3.4). Catalysed by L-ribulose-5-phosphate 4-epimerase: araD (FN924_02065).
* D-Galacturonate <=> D-Tagaturonate (R01983, EC 5.3.1.12). Catalysed by glucuronate isomerase: uxaC.
* (Z)-3-Ureidoacrylate peracid <=> (Z)-3-Peroxyaminoacrylate. (Z)-3-Ureidoacrylate peracid + H2O <=> (Z)-3-Peroxyaminoacrylate + Carbamate (R09947, EC 3.5.1.110). Catalysed by ureidoacrylate peracid hydrolase: FN924_17715.
* L-Serine <=> Pyruvate. L-Serine <=> Pyruvate + Ammonia (R00220, EC 4.3.1.17, 4.3.1.19). Catalysed by L-serine dehydratase: sdaAB (FN924_08140), sdaAA (FN924_08145); threonine dehydratase: ilvA.
* 8-Amino-7-(carboxyamino)nonanoate <=> Dethiobiotin. 8-Amino-7-(carboxyamino)nonanoate + ATP <=> Dethiobiotin + ADP + Orthophosphate (R12934, EC 6.3.3.3). Catalysed by dethiobiotin synthetase: bioD.
* UDP-2,3-diacetamido-2,3-dideoxy-alpha-D-glucuronate <=> UDP-2,3-diacetamido-2,3-dideoxy-alpha-D-mannuronate (R09600, EC 5.1.3.23). Catalysed by UDP-GlcNAc3NAcA epimerase: FN924_03245.
* Decaprenol phosphate + UDP-N-acetyl-D-glucosamine <=> GlcNAc-pyrophosphoryldecaprenol. UDP-N-acetyl-D-glucosamine + Decaprenol phosphate <=> UMP + GlcNAc-pyrophosphoryldecaprenol (R12075, EC 2.7.8.35). Catalysed by UDP-GlcNAc:undecaprenyl-phosphate/decaprenyl-phosphate GlcNAc-1-phosphate transferase: FN924_16355, FN924_16360.
* S-Adenosyl-L-methionine <=> S-Adenosyl-L-homocysteine. S-Adenosyl-L-methionine + DNA cytosine <=> S-Adenosyl-L-homocysteine + 5-Methylcytosine in DNA (R04858, EC 2.1.1.37). Catalysed by DNA (cytosine-5)-methyltransferase 1: FN924_18470.
* 1D-myo-Inositol 3-phosphate <=> myo-Inositol. 1D-myo-Inositol 3-phosphate + H2O <=> myo-Inositol + Orthophosphate (R01187, EC 3.1.3.25). Catalysed by myo-inositol-1(or 4)-monophosphatase: FN924_07630.
* 1-Acyl-sn-glycerol 3-phosphate <=> Phosphatidate. Phosphatidate + CoA <=> 1-Acyl-sn-glycerol 3-phosphate + Acyl-CoA (R02241, EC 2.3.1.51). Catalysed by 1-acyl-sn-glycerol-3-phosphate acyltransferase: FN924_03455, FN924_09935.
* Ectoine <=> N(alpha)-Acetyl-L-2,4-diaminobutyrate. Ectoine + H2O <=> N(alpha)-Acetyl-L-2,4-diaminobutyrate (R09800, EC 3.5.4.44). Catalysed by ectoine hydrolase: FN924_17770.
* Phosphatidate <=> CDP-diacylglycerol. CTP + Phosphatidate <=> Diphosphate + CDP-diacylglycerol (R01799, EC 2.7.7.41). Catalysed by phosphatidate cytidylyltransferase: FN924_09260.
* L-Ornithine <=> D-Ornithine (R00672, EC 5.1.1.10). Catalysed by amino-acid racemase: FN924_15805.
* Dihydrolipoylprotein <=> Enzyme N6-(dihydrolipoyl)lysine. Dihydrolipoylprotein + Lipoyl-carrier protein E2 <=> Glycine cleavage system H + Enzyme N6-(dihydrolipoyl)lysine (R12432, EC 2.3.1.204). Catalysed by lipoyl-[GcvH]:protein N-lipoyltransferase: FN924_16885.
* L-Arogenate <=> L-Phenylalanine. L-Arogenate <=> L-Phenylalanine + H2O + CO2 (R00691, EC 4.2.1.51). Catalysed by prephenate dehydratase: pheA.
* L-Glutamate 5-semialdehyde <=> L-Glutamate. L-Glutamate 5-semialdehyde + NADP+ + H2O <=> L-Glutamate + NADPH + H+ (R13148, EC 1.2.1.88). Catalysed by 1-pyrroline-5-carboxylate dehydrogenase: pruA (FN924_04810).
* UDP-glucose <=> UDP-6-sulfoquinovose. UDP-glucose + Sulfite <=> UDP-6-sulfoquinovose + H2O (R05775, EC 3.13.1.1). Catalysed by UDP-sulfoquinovose synthase: FN924_09465.
* D-Glucose 1-phosphate <=> D-Glucose 6-phosphate (R08639, EC 5.4.2.2). Catalysed by phosphoglucomutase: FN924_16960.
* Hexadecanoic acid <=> Palmitoyl-CoA. ATP + Hexadecanoic acid + CoA <=> AMP + Palmitoyl-CoA + Diphosphate (R01280, EC 6.2.1.3). Catalysed by long-chain-fatty-acid---CoA ligase: FN924_17990.
* D-Ribose 5-phosphate <=> 5-Phospho-alpha-D-ribose 1-diphosphate. ATP + D-Ribose 5-phosphate <=> AMP + 5-Phospho-alpha-D-ribose 1-diphosphate (R01049, EC 2.7.6.1). Catalysed by ribose-phosphate pyrophosphokinase: FN924_00350, FN924_15155.
* D-Ribose 5-phosphate + D-Glyceraldehyde 3-phosphate + L-Glutamine <=> Pyridoxal phosphate. D-Ribose 5-phosphate + D-Glyceraldehyde 3-phosphate + L-Glutamine <=> Pyridoxal phosphate + L-Glutamate + 3 H2O + Orthophosphate (R10089, EC 4.3.3.6). Catalysed by pyridoxal 5'-phosphate synthase pdxS subunit: pdxS (FN924_00065); pyridoxal 5'-phosphate synthase pdxT subunit: pdxT (FN924_00070).
* 2-Oxoadipate <=> Glutaryl-CoA. 2-Oxoadipate + CoA + NAD+ <=> Glutaryl-CoA + CO2 + NADH + H+ (R01933, EC 1.2.1.-). Catalysed by dihydrolipoyl dehydrogenase: lpdA; 2-oxoglutarate dehydrogenase E2 component (dihydrolipoamide succinyltransferase): odhB.
* Malonyl-[acyl-carrier protein] + Hexadecanoyl-[acp] <=> 3-Oxostearoyl-[acp]. Hexadecanoyl-[acp] + Malonyl-[acyl-carrier protein] <=> 3-Oxostearoyl-[acp] + Acyl-carrier protein + CO2 (R07762, EC 2.3.1.179). Catalysed by 3-oxoacyl-[acyl-carrier-protein] synthase II: fabF, FN924_06925.
* 3-Oxostearoyl-[acp] <=> (3R)-3-Hydroxyoctadecanoyl-[acyl-carrier protein]. 3-Oxostearoyl-[acp] + NADPH + H+ <=> (3R)-3-Hydroxyoctadecanoyl-[acyl-carrier protein] + NADP+ (R07763, EC 1.1.1.100). Catalysed by 3-oxoacyl-[acyl-carrier protein] reductase: FN924_03260, FN924_03835, FN924_05920, fabG.
* (3R)-3-Hydroxyoctadecanoyl-[acyl-carrier protein] <=> (2E)-Octadecenoyl-[acp]. (3R)-3-Hydroxyoctadecanoyl-[acyl-carrier protein] <=> (2E)-Octadecenoyl-[acp] + H2O (R07764, EC 2.3.1.-, 4.2.1.-). Catalysed by 3-hydroxyacyl-[acyl-carrier-protein] dehydratase: fabZ.
* (2E)-Octadecenoyl-[acp] <=> Octadecanoyl-[acyl-carrier protein]. (2E)-Octadecenoyl-[acp] + NADH + H+ <=> Octadecanoyl-[acyl-carrier protein] + NAD+ (R07765, EC 1.3.1.9). Catalysed by enoyl-[acyl-carrier protein] reductase I: fabI.
* Octanoic acid <=> [Lipoyl-carrier protein E2]-N6-octanoyl-L-lysine. ATP + Octanoic acid + Lipoyl-carrier protein E2 <=> [Lipoyl-carrier protein E2]-N6-octanoyl-L-lysine + AMP + Diphosphate (R12429, EC 6.3.1.20). Catalysed by lipoate---protein ligase: FN924_05895.
* Retinol <=> Retinal. Retinol + NAD+ <=> Retinal + NADH + H+ (R02124, EC 1.1.1.1). Catalysed by S-(hydroxymethyl)glutathione dehydrogenase / alcohol dehydrogenase: FN924_05525.
* CoA <=> Acyl-carrier protein. CoA + Apo-[acyl-carrier protein] <=> Adenosine 3',5'-bisphosphate + Acyl-carrier protein (R01625, EC 2.7.8.7). Catalysed by holo-[acyl-carrier protein] synthase: FN924_02330.
* Propanoyl-CoA <=> Propanoyl phosphate. Propanoyl-CoA + Orthophosphate <=> Propanoyl phosphate + CoA (R00921, EC 2.3.1.8). Catalysed by phosphate acetyltransferase: pta.
* Propanoyl-CoA <=> 2-Methylacetoacetyl-CoA. Propanoyl-CoA + Acetyl-CoA <=> CoA + 2-Methylacetoacetyl-CoA (R00927, EC 2.3.1.16). Catalysed by acetyl-CoA acyltransferase: FN924_18000.
* L-Glutamate <=> L-Glutamine. L-Glutamine + H2O <=> L-Glutamate + Ammonia (R00256, EC 3.5.1.2, 6.3.5.5). Catalysed by carbamoyl-phosphate synthase large subunit: carB; carbamoyl-phosphate synthase small subunit: FN924_02000, carA; phosphoribosylformylglycinamidine synthase subunit PurQ / glutaminase: purQ.
* L-Glutamate <=> D-Glutamate (R00260, EC 5.1.1.3). Catalysed by glutamate racemase: racE (FN924_11655).
* 2-Oxoglutarate <=> L-Glutamate. 2 L-Glutamate + NADP+ <=> L-Glutamine + 2-Oxoglutarate + NADPH + H+ (R00114, EC 1.4.1.13). Catalysed by glutamate synthase (NADPH) large chain: gltB; glutamate synthase (NADPH) small chain: gltD.
* L-Glutamate <=> (S)-1-Pyrroline-5-carboxylate. (S)-1-Pyrroline-5-carboxylate + NAD+ + 2 H2O <=> L-Glutamate + NADH + H+ (R00707, EC 1.2.1.88). Catalysed by 1-pyrroline-5-carboxylate dehydrogenase: pruA.
* 2-Oxoglutarate <=> L-Glutamate. L-Glutamate + NAD+ + H2O <=> 2-Oxoglutarate + Ammonia + NADH + H+ (R00243, EC 1.4.1.2). Catalysed by glutamate dehydrogenase: FN924_09980.
* (4R)-4-Hydroxy-2-oxoglutarate <=> L-erythro-4-Hydroxyglutamate. L-erythro-4-Hydroxyglutamate + 2-Oxoglutarate <=> (4R)-4-Hydroxy-2-oxoglutarate + L-Glutamate (R05052, EC 2.6.1.1). Catalysed by aspartate aminotransferase: FN924_09700.
* L-erythro-4-Hydroxyglutamate <=> L-1-Pyrroline-3-hydroxy-5-carboxylate. L-1-Pyrroline-3-hydroxy-5-carboxylate + NAD+ + 2 H2O <=> L-erythro-4-Hydroxyglutamate + NADH + H+ (R04444, EC 1.2.1.88). Catalysed by 1-pyrroline-5-carboxylate dehydrogenase: pruA.
* L-erythro-4-Hydroxyglutamate <=> L-1-Pyrroline-3-hydroxy-5-carboxylate. L-1-Pyrroline-3-hydroxy-5-carboxylate + NADP+ + 2 H2O <=> L-erythro-4-Hydroxyglutamate + NADPH + H+ (R04445, EC 1.2.1.88). Catalysed by 1-pyrroline-5-carboxylate dehydrogenase: pruA.
* L-erythro-4-Hydroxyglutamate <=> L-4-Hydroxyglutamate semialdehyde. L-erythro-4-Hydroxyglutamate + NADH + H+ <=> L-4-Hydroxyglutamate semialdehyde + NAD+ + H2O (R05051, EC 1.2.1.88). Catalysed by 1-pyrroline-5-carboxylate dehydrogenase: pruA.
* (4R)-4-Hydroxy-2-oxoglutarate <=> L-erythro-4-Hydroxyglutamate. D-Aspartate + (4R)-4-Hydroxy-2-oxoglutarate <=> Oxaloacetate + L-erythro-4-Hydroxyglutamate (R05053, EC 2.6.1.21). Catalysed by D-alanine transaminase: dat (FN924_05015).
* Glyoxylate <=> Glycolate. Glycolate + Acceptor <=> Glyoxylate + Reduced acceptor (R00476, EC 1.1.99.14). Catalysed by glycolate dehydrogenase FAD-linked subunit: glcD; glycolate dehydrogenase iron-sulfur subunit: FN924_15105.
* Glycine <=> L-2-Amino-3-oxobutanoic acid. Acetyl-CoA + Glycine <=> CoA + L-2-Amino-3-oxobutanoic acid (R00371, EC 2.3.1.29). Catalysed by glycine C-acetyltransferase: FN924_15110.
* Glycine <=> L-Threonine. L-Threonine <=> Glycine + Acetaldehyde (R00751, EC 4.1.2.48). Catalysed by threonine aldolase: ltaE (FN924_01785).
* Acetate <=> Acetyl adenylate. ATP + Acetate <=> Diphosphate + Acetyl adenylate (R00316, EC 6.2.1.1). Catalysed by acetyl-CoA synthetase: acsA, FN924_03540.
* Acetyl adenylate <=> Acetyl-CoA. Acetyl adenylate + CoA <=> AMP + Acetyl-CoA (R00236, EC 6.2.1.1). Catalysed by acetyl-CoA synthetase: acsA, FN924_03540.
* Acetyl phosphate <=> Acetate. Acetyl phosphate + H2O <=> Acetate + Orthophosphate (R00317, EC 3.6.1.7). Catalysed by acylphosphatase: FN924_09475.
* Pyruvate <=> Acetyl-CoA. Pyruvate + CoA + NAD+ <=> Acetyl-CoA + CO2 + NADH + H+ (R00209, EC 1.2.1.104). Catalysed by pyruvate dehydrogenase E1 component subunit alpha: pdhA (FN924_07585); pyruvate dehydrogenase E1 component subunit beta: FN924_07590; dihydrolipoyl dehydrogenase: lpdA; pyruvate dehydrogenase E2 component (dihydrolipoyllysine-residue acetyltransferase): FN924_07595.
* Pyruvate <=> (S)-Lactate. (S)-Lactate + NAD+ <=> Pyruvate + NADH + H+ (R00703, EC 1.1.1.27). Catalysed by L-lactate dehydrogenase: FN924_14075.
* Pyruvate <=> L-Cysteine. L-Cysteine + H2O <=> Hydrogen sulfide + Pyruvate + Ammonia (R00782, EC 4.4.1.1, 4.4.1.13). Catalysed by cysteine-S-conjugate beta-lyase: FN924_12620; cystathionine gamma-lyase / homocysteine desulfhydrase: FN924_05330.
* L-Cystine <=> Thiocysteine. L-Cystine + H2O <=> Pyruvate + Ammonia + Thiocysteine (R02408, EC 4.4.1.1, 4.4.1.13). Catalysed by cysteine-S-conjugate beta-lyase: FN924_12620; cystathionine gamma-lyase / homocysteine desulfhydrase: FN924_05330.
* L-Cysteate <=> 3-Sulfopyruvate. L-Cysteate + 2-Oxoglutarate <=> 3-Sulfopyruvate + L-Glutamate (R02433, EC 2.6.1.1). Catalysed by aspartate aminotransferase: FN924_09700.
* Pyruvate <=> D-Alanine. D-Alanine + 2-Oxoglutarate <=> Pyruvate + D-Glutamate (R01148, EC 2.6.1.21). Catalysed by D-alanine transaminase: dat.
* D-Alanine <=> D-Alanyl-D-alanine. ATP + 2 D-Alanine <=> ADP + Orthophosphate + D-Alanyl-D-alanine (R01150, EC 6.3.2.4). Catalysed by D-alanine-D-alanine ligase: ddlA (FN924_01960).
* Pyruvate <=> D-Alanine. D-Amino acid + Pyruvate <=> 2-Oxo acid + D-Alanine (R01344, EC 2.6.1.21). Catalysed by D-alanine transaminase: dat.
* Pyruvate <=> Mercaptopyruvate. Mercaptopyruvate + Thioredoxin <=> Hydrogen sulfide + Pyruvate + Thioredoxin disulfide (R03105, EC 2.8.1.2). Catalysed by thiosulfate/3-mercaptopyruvate sulfurtransferase: FN924_18405.
* L-Cysteine <=> D-Cysteine (R00903, EC 5.1.1.10). Catalysed by amino-acid racemase: FN924_15805.
* 3-Sulfinylpyruvate <=> 3-Sulfino-L-alanine. 3-Sulfino-L-alanine + 2-Oxoglutarate <=> 3-Sulfinylpyruvate + L-Glutamate (R02619, EC 2.6.1.1). Catalysed by aspartate aminotransferase: FN924_09700.
* L-Cysteine + [Enzyme]-cysteine <=> [Enzyme]-S-sulfanylcysteine. [Enzyme]-cysteine + L-Cysteine <=> [Enzyme]-S-sulfanylcysteine + L-Alanine (R07460, EC 2.8.1.7). Catalysed by cysteine desulfurase: FN924_11200.
* Mercaptopyruvate <=> L-Cysteine. L-Cysteine + 2-Oxoglutarate <=> Mercaptopyruvate + Glutamate (R00896, EC 2.6.1.1). Catalysed by aspartate aminotransferase: FN924_09700.
* Phosphoenolpyruvate <=> Pyruvate. Nucleoside triphosphate + Pyruvate <=> NDP + Phosphoenolpyruvate (R02320, EC 2.7.1.40). Catalysed by pyruvate kinase: pyk.
* Glyoxylate <=> Glycolate. Glycolate + NAD+ <=> Glyoxylate + NADH + H+ (R00717, EC 1.1.1.26). Catalysed by glyoxylate reductase: FN924_12760.
* 2-Oxoglutarate <=> Succinyl-CoA. 2-Oxoglutarate + CoA + NAD+ <=> Succinyl-CoA + CO2 + NADH + H+ (R08549, EC 1.2.1.105). Catalysed by 2-oxoglutarate dehydrogenase E1 component: FN924_05080; dihydrolipoyl dehydrogenase: lpdA; 2-oxoglutarate dehydrogenase E2 component (dihydrolipoamide succinyltransferase): odhB.
* D-Glutamate <=> D-Glutamine. D-Glutamine + H2O <=> D-Glutamate + Ammonia (R01579, EC 3.5.1.2). Catalysed by phosphoribosylformylglycinamidine synthase subunit PurQ / glutaminase: purQ.
* L-Glutamine <=> D-Glutamine (R00579, EC 5.1.1.10). Catalysed by amino-acid racemase: FN924_15805.
* 2-Hydroxy-6-oxoocta-2,4,7-trienoate <=> 3-Vinylcatechol. 3-Vinylcatechol + Oxygen <=> 2-Hydroxy-6-oxoocta-2,4,7-trienoate (R05404, EC 1.13.11.2). Catalysed by catechol 2,3-dioxygenase: FN924_17895.
* (S)-3-Hydroxyisobutyrate <=> (S)-Methylmalonate semialdehyde. (S)-3-Hydroxyisobutyrate + NAD+ <=> (S)-Methylmalonate semialdehyde + NADH + H+ (R05066, EC 1.1.1.31). Catalysed by 3-hydroxyisobutyrate dehydrogenase: FN924_02155.
* D-Phenylalanine <=> Phenylpyruvate. D-Phenylalanine + 2-Oxoglutarate <=> Phenylpyruvate + D-Glutamate (R01582, EC 2.6.1.21). Catalysed by D-alanine transaminase: dat.
* 2-Phenylacetamide <=> Phenylacetic acid. 2-Phenylacetamide + H2O <=> Phenylacetic acid + Ammonia (R02540, EC 3.5.1.4). Catalysed by amidase: FN924_14910, FN924_17705.
* 3-Fumarylpyruvate <=> Fumarate + Pyruvate. 3-Fumarylpyruvate + H2O <=> Fumarate + Pyruvate (R01085, EC 3.7.1.5). Catalysed by acylpyruvate hydrolase: FN924_17550.
* 4-Hydroxyphenylacetate <=> 3,4-Dihydroxyphenylacetate. 4-Hydroxyphenylacetate + Oxygen + NADH + H+ <=> 3,4-Dihydroxyphenylacetate + NAD+ + H2O (R02698, EC 1.14.14.9). Catalysed by 4-hydroxyphenylacetate 3-monooxygenase: hpaB (FN924_04995).
* Mandelonitrile <=> Prunasin. Prunasin + H2O <=> Mandelonitrile + D-Glucose (R02558, EC 3.2.1.21). Catalysed by beta-glucosidase: FN924_13440.
* Prunasin <=> Amygdalin. Prunasin + D-Glucose <=> Amygdalin + H2O (R02985, EC 3.2.1.21). Catalysed by beta-glucosidase: FN924_13440.
* Quercetin <=> Isoquercitrin. Isoquercitrin + H2O <=> Quercetin + beta-D-Glucose (R13065, EC 3.2.1.21). Catalysed by beta-glucosidase: FN924_13440.
* Itaconate <=> Itaconyl-CoA. ATP + Itaconate + CoA <=> ADP + Orthophosphate + Itaconyl-CoA (R02404, EC 6.2.1.5). Catalysed by succinyl-CoA synthetase alpha subunit: sucD; succinyl-CoA synthetase beta subunit: sucC.
* Glycerone phosphate <=> Methylglyoxal. Glycerone phosphate <=> Methylglyoxal + Orthophosphate (R01016, EC 4.2.3.3). Catalysed by methylglyoxal synthase: mgsA (FN924_09755).
* D-Ribulose 5-phosphate <=> D-Ribulose. ATP + D-Ribulose <=> ADP + D-Ribulose 5-phosphate (R01526, EC 2.7.1.16). Catalysed by L-ribulokinase: FN924_02070.
* GTP <=> Guanosine 3'-diphosphate 5'-triphosphate. ATP + GTP <=> AMP + Guanosine 3'-diphosphate 5'-triphosphate (R00429, EC 2.7.6.5). Catalysed by GTP diphosphokinase / guanosine-3',5'-bis(diphosphate) 3'-diphosphatase: FN924_11255; GTP pyrophosphokinase: FN924_06220, FN924_06445.
* Guanosine 3'-diphosphate 5'-triphosphate <=> Guanosine 3',5'-bis(diphosphate). Guanosine 3'-diphosphate 5'-triphosphate + H2O <=> Guanosine 3',5'-bis(diphosphate) + Orthophosphate (R03409, EC 3.6.1.11, 3.6.1.40). Catalysed by exopolyphosphatase / guanosine-5'-triphosphate,3'-diphosphate pyrophosphatase: ppx (FN924_12725).
* Guanosine 3',5'-bis(diphosphate) <=> GDP. Guanosine 3',5'-bis(diphosphate) + H2O <=> GDP + Diphosphate (R00336, EC 3.1.7.2). Catalysed by GTP diphosphokinase / guanosine-3',5'-bis(diphosphate) 3'-diphosphatase: FN924_11255.
* GDP <=> GTP. GTP + Pyruvate <=> GDP + Phosphoenolpyruvate (R00430, EC 2.7.1.40). Catalysed by pyruvate kinase: pyk.
* Guanine <=> GMP. GMP + Diphosphate <=> Guanine + 5-Phospho-alpha-D-ribose 1-diphosphate (R01229, EC 2.4.2.8). Catalysed by hypoxanthine phosphoribosyltransferase: hpt (FN924_00470).
* Xanthine <=> Xanthosine 5'-phosphate. Xanthosine 5'-phosphate + Diphosphate <=> Xanthine + 5-Phospho-alpha-D-ribose 1-diphosphate (R02142, EC 2.4.2.8). Catalysed by hypoxanthine phosphoribosyltransferase: hpt.
* Xanthosine 5'-phosphate <=> Xanthosine. Xanthosine 5'-phosphate + H2O <=> Xanthosine + Orthophosphate (R02719, EC 3.1.3.5). Catalysed by 5'-nucleotidase: FN924_03325, FN924_12845; 5'/3'-nucleotidase: surE.
* Xanthosine <=> Xanthine. Xanthosine + Orthophosphate <=> Xanthine + alpha-D-Ribose 1-phosphate (R02297, EC 2.4.2.1). Catalysed by purine-nucleoside phosphorylase: deoD.
* dGTP <=> dGMP. dGTP + H2O <=> dGMP + Diphosphate (R01855, EC 3.6.1.-). Catalysed by XTP/dITP diphosphohydrolase: FN924_11640.
* Deoxyguanosine <=> dGMP. ATP + Deoxyguanosine <=> ADP + dGMP (R01967, EC 2.7.1.113). Catalysed by deoxyguanosine kinase: FN924_00100.
